One subsystem of SRR9220450.asm1 (Gibbons-Lab/2021_microbiome_course_data), a genome-scale metabolic model of an organism or community that the file does not name: 5 reactions and 4 genes.
The model file names no subsystems; reactions are grouped by the subsystem or pathway that their identifiers have in BiGG, VMH, KEGG or MetaCyc, so a group may be only a fragment of its pathway.

1. Acetyl-CoA synthase (propionate), EC 6.2.1.17
   ATP + CoA + Propionate (n-C3:0) → AMP + Propanoyl-CoA + Diphosphate  (cytosol)
   Genes: k141_109_64 or k141_32_52 or k141_98_160

2. PACPT_1
   CoA + Propionyladenylate ⇌ AMP + Propanoyl-CoA  (cytosol)
   Genes: k141_109_64

3. Propionyl-CoA carboxylase, EC 6.4.1.3
   ATP + Bicarbonate + Propanoyl-CoA → ADP + H+ + (S)-Methylmalonyl-CoA + Phosphate  (cytosol)
   Genes: k141_124_66

4. APAT_1
   ATP + Propionate (n-C3:0) ⇌ Propionyladenylate + Diphosphate  (cytosol)
   Genes: k141_109_64

5. (S)-Methylmalonate semialdehyde:NAD+ oxidoreductase (CoA-propanoylating), EC 1.2.1.27
   CoA + (S)-Methylmalonate semialdehyde + NAD+ → CO2 + NADH + Propanoyl-CoA  (cytosol)

Genes: k141_109_64, k141_32_52, k141_98_160, k141_124_66

Subsystem: Propanoate metabolism